Pyrimidine synthesis in Staphylococcus capitis VCU116
Subsystem of AGORA2 Staphylococcus capitis VCU116, a genome-scale metabolic model of Staphylococcus capitis VCU116, version 2.01. It holds 23 reactions and 15 genes.

reaction | equation | compartment | EC | gene rule | PMID
Carbamoyl-Phosphate Synthase (Glutamine-Hydrolysing) | 2 ATP + L-glutamine + H2O + Bicarbonate => 2 ADP + Carbamoyl phosphate + L-glutamate + 2 H+ + phosphate | cytosol | 6.3.5.5 | 904334.4.1440_1.peg or 904334.4.1441_4.peg | -
aspartate carbamoyltransferase | L-aspartate + Carbamoyl phosphate => N-Carbamoyl-L-aspartate + H+ + phosphate | cytosol | 2.1.3.2 | 904334.4.1443_5.peg | -
Dihydroorotase | (S)-dihydroorotate + H2O <=> N-Carbamoyl-L-aspartate + H+ | cytosol | 3.5.2.3 | 904334.4.1442_6.peg | -
CTP Synthase (Glutamine) | ATP + L-glutamine + H2O + UTP => ADP + CTP + L-glutamate + 2 H+ + phosphate | cytosol | 6.3.4.2 | 904334.4.981_19.peg | -
dihydoorotic acid dehydrogenase (quinone8) | (S)-dihydroorotate + Ubiquinone-8 => Orotate + Ubiquinol-8 | cytosol | 1.3.5.2 | 904334.4.1610_7.peg | -
Orotidine-5-phosphate pyrophosphate phosphoribosyltransferase | Orotate + 5-Phospho-alpha-D-ribose 1-diphosphate => Orotidine 5-phosphate + Diphosphate | cytosol | 2.4.2.10 | 904334.4.1438_13.peg | -
Orotidine-5-Phosphate Decarboxylase | H+ + Orotidine 5-phosphate => CO2 + UMP | cytosol | 4.1.1.23 | 904334.4.1439_14.peg | -
dihydroorotic acid (menaquinone-8) | (S)-dihydroorotate + Menaquinone 8 => Menaquinol 8 + Orotate | cytosol | 1.3.5.2 | 904334.4.1610_7.peg | -
Uridine Kinase (ATP:Uridine) | ATP + Uridine => ADP + H+ + UMP | cytosol | 2.7.1.213, 2.7.1.48 | SEVCU116_RS11825 or WP_002436118.1 | -
cytidine kinase (dCTP:Cytidine) | Cytidine + dCTP => CMP + dCDP + H+ | cytosol | 2.7.1.48 | SEVCU116_RS11825 | -
cytidine kinase (dUTP:Cytidine) | Cytidine + dUTP => CMP + dUDP + H+ | cytosol | 2.7.1.48 | SEVCU116_RS11825 | -
cytidine kinase (dATP:Cytidine) | Cytidine + dATP => CMP + dADP + H+ | cytosol | 2.7.1.48 | SEVCU116_RS11825 | -
cytidine kinase (dGTP:Cytidine) | Cytidine + dGTP => CMP + dGDP + H+ | cytosol | 2.7.1.48 | SEVCU116_RS11825 | -
cytidine kinase (dTTP:Cytidine) | Cytidine + dTTP => CMP + dTDP + H+ | cytosol | 2.7.1.48 | SEVCU116_RS11825 | -
uridine kinase (GTP:Uridine) | GTP + Uridine => GDP + H+ + UMP | cytosol | 2.7.1.48 | SEVCU116_RS11825 or WP_002436118.1 | -
uridine kinase (ITP:Uridine) | ITP(3-) + Uridine => H+ + IDP(3-) + UMP | cytosol | 2.7.1.48 | SEVCU116_RS11825 or WP_002436118.1 | -
uridine kinase (UTP:Uridine) | Uridine + UTP => H+ + UDP + UMP | cytosol | 2.7.1.48 | SEVCU116_RS11825 | -
uridine kinase (dCTP:Uridine) | dCTP + Uridine => dCDP + H+ + UMP | cytosol | 2.7.1.48 | SEVCU116_RS11825 | -
uridine kinase (dUTP:Uridine) | dUTP + Uridine => dUDP + H+ + UMP | cytosol | 2.7.1.48 | SEVCU116_RS11825 | -
uridine kinase (dATP:Uridine) | dATP + Uridine => dADP + H+ + UMP | cytosol | 2.7.1.48 | SEVCU116_RS11825 | -
uridine kinase (dGTP:Uridine) | dGTP + Uridine => dGDP + H+ + UMP | cytosol | 2.7.1.48 | SEVCU116_RS11825 | -
uridine kinase (dTTP:Uridine) | dTTP + Uridine => dTDP + H+ + UMP | cytosol | 2.7.1.48 | SEVCU116_RS11825 | -
yUMP synthetase | alpha-D-Ribose 5-phosphate + uracil <=> H2O + Pseudouridine 5-phosphate | cytosol | 4.2.1.70 | (SEVCU116_RS02830 and SEVCU116_RS07025) or (unknown gene and SEVCU116_RS07420 and unknown gene and SEVCU116_RS11280 and SEVCU116_RS01870 and unknown gene) | -